Pathway: Ribosome - Streptococcus suis P1/7 (serotype 2)
KEGG pathway ssi03010
Organism: Streptococcus suis P1/7 (serotype 2) (Prokaryotes > Bacteria > Bacilli > Streptococcus)
Derived from the reference map by orthology, which does not show that the pathway is active here.
Class: Genetic Information Processing > Translation

Genes
- SSU0721: putative 30S ribosomal protein S1 [K02945]
- rpsB (SSU1771): 30S ribosomal protein S2 [K02967]
- rpsC (SSU0076): 30S ribosomal protein S3 [K02982]
- rpsD (SSU1935): 30S ribosomal protein S4 [K02986]
- rpsE (SSU0090): 30S ribosomal protein S5 [K02988]
- rpsF (SSU1630): 30S ribosomal protein S6 [K02990]
- rpsG (SSU0149): 30S ribosomal protein S7 [K02992]
- rpsH (SSU0085): 30S ribosomal protein S8 [K02994]
- rpsI (SSU1691): 30S ribosomal protein S9 [K02996]
- rpsJ (SSU0069): 30S ribosomal protein S10 [K02946]
- rpsK (SSU0098): 30S ribosomal protein S11 [K02948]
- rpsL (SSU0148): 30S ribosomal protein S12 [K02950]
- rpsM (SSU0097): 30S ribosomal protein S13 [K02952]
- rpsN (SSU0083): 30S ribosomal protein S14 [K02954]
- rpsN (SSU1352): 30S ribosomal protein S14 [K02954]
- rpsO (SSU1728): 30S ribosomal protein S15 [K02956]
- rpsP (SSU0742): 30S ribosomal protein S16 [K02959]
- rpsQ (SSU0079): 30S ribosomal protein S17 [K02961]
- rpsR (SSU1628): 30S ribosomal protein S18 [K02963]
- rpsS (SSU0074): 30S ribosomal protein S19 [K02965]
- rpsT (SSU0940): 30S ribosomal protein S20 [K02968]
- rpsU (SSU1259): 30S ribosomal protein S21 [K02970]
- rplA (SSU1164): 50S ribosomal protein L1 [K02863]
- rplB (SSU0073): 50S ribosomal protein L2 [K02886]
- rplC (SSU0070): 50S ribosomal protein L3 [K02906]
- rplD (SSU0071): 50S ribosomal protein L4 [K02926]
- rplE (SSU0082): 50S ribosomal protein L5 [K02931]
- rplF (SSU0088): 50S ribosomal protein L6 [K02933]
- rplL (SSU0845): 50S ribosomal protein L7/L12 [K02935]
- rplI (SSU1939): 50S ribosomal protein L9 [K02939]
- rplJ (SSU0846): 50S ribosomal protein L10 [K02864]
- rplK (SSU1165): 50S ribosomal protein L11 [K02867]
- rplM (SSU1692): 50S ribosomal protein L13 [K02871]
- rplN (SSU0080): 50S ribosomal protein L14 [K02874]
- rplO (SSU0092): 50S ribosomal protein L15 [K02876]
- rplP (SSU0077): 50S ribosomal protein L16 [K02878]
- rplQ (SSU0100): 50S ribosomal protein L17 [K02879]
- rplR (SSU0089): 50S ribosomal protein L18 [K02881]
- rplS (SSU0322): 50S ribosomal protein L19 [K02884]
- rplT (SSU1104): 50S ribosomal protein L20 [K02887]
- rplU (SSU0728): 50S ribosomal protein L21 [K02888]
- rplV (SSU0075): 50S ribosomal protein L22 [K02890]
- rplW (SSU0072): 50S ribosomal protein L23 [K02892]
- rplX (SSU0081): 50S ribosomal protein L24 [K02895]
- rpmA (SSU0729): 50S ribosomal protein L27 [K02899]
- rpmB (SSU0313): 50S ribosomal protein L28 [K02902]
- rpmC (SSU0078): 50S ribosomal protein L29 [K02904]
- rpmD (SSU0091): 50S ribosomal protein L30 [K02907]
- rpmE (SSU1348): 50S ribosomal protein L31 [K02909]
- rpmF (SSU0258): 50S ribosomal protein L32 [K02911]
- rpmG1 (SSU0257): 50S ribosomal protein L33 1 [K02913]
- rpmGB (SSU1221): 50S ribosomal protein L33 2 [K02913]
- SSU1776: 50S ribosomal protein L33 [K02913]
- rpmH (SSU1803): 50S ribosomal protein L34 [K02914]
- rpmI (SSU1105): 50S ribosomal protein L35 [K02916]
- rpmJ (SSU0096): 50S ribosomal protein L36 [K02919]
- 16S_rRNA (16S_rRNA-1): 16S ribosomal RNA [K01977]
- 16S_rRNA (16S_rRNA-2): 16S ribosomal RNA [K01977]
- 16S_rRNA (16S_rRNA-4): 16S ribosomal RNA [K01977]
- 16S_rRNA (16S_rRNA-3): 16S ribosomal RNA [K01977]
- 23S_rRNA (23S_rRNA-1): 23S ribosomal RNA [K01980]
- 23S_rRNA (23S_rRNA-3): 23S ribosomal RNA [K01980]
- 23S_rRNA (23S_rRNA-4): 23S ribosomal RNA [K01980]
- 23S_rRNA (23S_rRNA-2): 23S ribosomal RNA [K01980]
- 5S_rRNA (5S_rRNA-3): 5S ribosomal RNA [K01985]
- 5S_rRNA (5S_rRNA-4): 5S ribosomal RNA [K01985]
- 5S_rRNA (5S_rRNA-1): 5S ribosomal RNA [K01985]
- 5S_rRNA (5S_rRNA-2): 5S ribosomal RNA [K01985]
